Biosynthesis of secondary metabolites - Alistipes shahii (part 2 of 2)
KEGG pathway ash01110
Organism: Alistipes shahii (Prokaryotes > Bacteria > Bacteroidota > Alistipes)
Genes are placed on KEGG's reference pathway by orthology. The organism may not use every step.

[Further reactions]
* Malonyl-CoA <=> Dodecanoyl-[acyl-carrier protein]. Malonyl-CoA + Acetyl-CoA <=> Dodecanoyl-[acyl-carrier protein] (R11671). Catalysed by 3-oxoacyl-[acyl-carrier protein] reductase: AL1_05010; [acyl-carrier-protein] S-malonyltransferase: AL1_08080.
* L-Aspartate <=> Oxaloacetate. L-Aspartate + 2-Oxoglutarate <=> Oxaloacetate + L-Glutamate (R00355, EC 2.6.1.1). Catalysed by aspartate aminotransferase: AL1_26810.
* Oxaloacetate <=> Phosphoenolpyruvate. ATP + Oxaloacetate <=> ADP + Phosphoenolpyruvate + CO2 (R00341, EC 4.1.1.49). Catalysed by phosphoenolpyruvate carboxykinase (ATP): AL1_10680.
* Glycerone phosphate <=> sn-Glycerol 1-phosphate. sn-Glycerol 1-phosphate + NAD+ <=> Glycerone phosphate + NADH + H+ (R05679, EC 1.1.1.261). Catalysed by glycerol-1-phosphate dehydrogenase [NAD(P)+]: AL1_30940.
* Glycerone phosphate <=> sn-Glycerol 1-phosphate. sn-Glycerol 1-phosphate + NADP+ <=> Glycerone phosphate + NADPH + H+ (R05680, EC 1.1.1.261). Catalysed by glycerol-1-phosphate dehydrogenase [NAD(P)+]: AL1_30940.
* Pyruvate <=> Phosphoenolpyruvate. ATP + Pyruvate <=> ADP + Phosphoenolpyruvate (R00200, EC 2.7.1.40). Catalysed by pyruvate kinase: AL1_14040.
* Pyruvate <=> Acetyl-CoA. Pyruvate + CoA + NAD+ <=> Acetyl-CoA + CO2 + NADH + H+ (R00209, EC 1.2.1.104). Catalysed by dihydrolipoyl dehydrogenase: AL1_07060.
* Pyruvate <=> Acetyl-CoA. 2 Reduced ferredoxin + Acetyl-CoA + CO2 + 2 H+ <=> 2 Oxidized ferredoxin + Pyruvate + CoA (R01196, EC 1.2.7.1, 1.2.7.11). Catalysed by 2-oxoglutarate/2-oxoacid ferredoxin oxidoreductase subunit alpha: AL1_06910; 2-oxoglutarate/2-oxoacid ferredoxin oxidoreductase subunit beta: AL1_00900, AL1_06900; pyruvate-ferredoxin/flavodoxin oxidoreductase: AL1_13430.
* L-Tyrosine <=> 3-(4-Hydroxyphenyl)pyruvate. L-Tyrosine + 2-Oxoglutarate <=> 3-(4-Hydroxyphenyl)pyruvate + L-Glutamate (R00734, EC 2.6.1.1). Catalysed by aspartate aminotransferase: AL1_26810.
* Dimethylallyl diphosphate <=> tRNA containing 6-isopentenyladenosine. Dimethylallyl diphosphate + tRNA adenine <=> Diphosphate + tRNA containing 6-isopentenyladenosine (R01122, EC 2.5.1.75). Catalysed by tRNA dimethylallyltransferase: AL1_06300.
* Dimethylallyl diphosphate <=> 1-Hydroxy-2-methyl-2-butenyl 4-diphosphate. Dimethylallyl diphosphate + 2 Oxidized ferredoxin + H2O <=> 1-Hydroxy-2-methyl-2-butenyl 4-diphosphate + 2 Reduced ferredoxin + 2 H+ (R08210, EC 1.17.7.4). Catalysed by 4-hydroxy-3-methylbut-2-en-1-yl diphosphate reductase: AL1_14870.
* 2-Oxoglutarate <=> Succinyl-CoA. 2 Reduced ferredoxin + Succinyl-CoA + CO2 + 2 H+ <=> 2 Oxidized ferredoxin + 2-Oxoglutarate + CoA (R01197, EC 1.2.7.11, 1.2.7.3). Catalysed by 2-oxoglutarate/2-oxoacid ferredoxin oxidoreductase subunit alpha: AL1_06910; 2-oxoglutarate/2-oxoacid ferredoxin oxidoreductase subunit beta: AL1_00900, AL1_06900; 2-oxoglutarate ferredoxin oxidoreductase subunit delta: AL1_06920; 2-oxoglutarate ferredoxin oxidoreductase subunit gamma: AL1_06890.
* 2-Oxoglutarate <=> Succinyl-CoA. 2-Oxoglutarate + CoA + NAD+ <=> Succinyl-CoA + CO2 + NADH + H+ (R08549, EC 1.2.1.105). Catalysed by dihydrolipoyl dehydrogenase: AL1_07060.
* L-Glutamate <=> L-Glutamyl 5-phosphate. ATP + L-Glutamate <=> ADP + L-Glutamyl 5-phosphate (R00239, EC 2.7.2.11). Catalysed by glutamate 5-kinase: AL1_14140.
* N-Acetyl-L-glutamate <=> N-Acetyl-L-glutamate 5-phosphate. ATP + N-Acetyl-L-glutamate <=> ADP + N-Acetyl-L-glutamate 5-phosphate (R02649, EC 2.7.2.8). Catalysed by acetylglutamate kinase: AL1_17550.
* 3-Phospho-D-glycerate <=> 3-Phospho-D-glyceroyl phosphate. ATP + 3-Phospho-D-glycerate <=> ADP + 3-Phospho-D-glyceroyl phosphate (R01512, EC 2.7.2.3). Catalysed by phosphoglycerate kinase: AL1_15750.
* 3-Phospho-D-glycerate <=> 3-Phosphonooxypyruvate. 3-Phospho-D-glycerate + NAD+ <=> 3-Phosphonooxypyruvate + NADH + H+ (R01513, EC 1.1.1.95). Catalysed by D-3-phosphoglycerate dehydrogenase / 2-oxoglutarate reductase: AL1_06940.
* L-Serine <=> Pyruvate. L-Serine <=> Pyruvate + Ammonia (R00220, EC 4.3.1.17). Catalysed by L-serine dehydratase: AL1_26830.
* O-Phospho-L-serine <=> 3-Phosphonooxypyruvate. O-Phospho-L-serine + 2-Oxoglutarate <=> 3-Phosphonooxypyruvate + L-Glutamate (R04173, EC 2.6.1.52). Catalysed by phosphoserine aminotransferase: AL1_06950.
* L-Cystathionine <=> L-Homocysteine. L-Cystathionine + H2O <=> L-Homocysteine + Ammonia + Pyruvate (R01286, EC 4.4.1.13). Catalysed by cysteine-S-conjugate beta-lyase: AL1_04650.
* L-Homocysteine <=> L-Methionine. 5-Methyltetrahydrofolate + L-Homocysteine <=> Tetrahydrofolate + L-Methionine (R00946, EC 2.1.1.13). Catalysed by 5-methyltetrahydrofolate--homocysteine methyltransferase: AL1_25320.
* 2-(2'-Methylthio)ethylmalic acid <=> 3-(2'-Methylthio)ethylmalic acid (R08620, EC 4.2.1.170). Catalysed by 3-isopropylmalate/(R)-2-methylmalate dehydratase large subunit: AL1_28210.
* 2-Phospho-D-glycerate <=> Phosphoenolpyruvate. 2-Phospho-D-glycerate <=> Phosphoenolpyruvate + H2O (R00658, EC 4.2.1.11). Catalysed by enolase 1/2/3: AL1_23010.
* 2-Phospho-D-glycerate <=> 3-Phospho-D-glycerate (R01518, EC 5.4.2.11, 5.4.2.12). Catalysed by 2,3-bisphosphoglycerate-dependent phosphoglycerate mutase: AL1_06560; 2,3-bisphosphoglycerate-independent phosphoglycerate mutase: AL1_03860.
* Ammonia <=> L-Glutamine. L-Glutamine + H2O <=> L-Glutamate + Ammonia (R00256, EC 3.5.1.2, 6.3.5.5). Catalysed by glutaminase: AL1_03000; carbamoyl-phosphate synthase large subunit: AL1_30890; carbamoyl-phosphate synthase small subunit: AL1_30900.
* Links D-Glyceraldehyde and D-Glycerate. D-Glyceraldehyde + NAD+ + H2O <=> D-Glycerate + NADH + H+ (R01752, EC 1.2.1.3). Catalysed by aldehyde dehydrogenase (NAD+): AL1_16690.
* CDP-diacylglycerol <=> Phosphatidylserine. CDP-diacylglycerol + L-Serine <=> CMP + Phosphatidylserine (R01800, EC 2.7.8.8). Catalysed by CDP-diacylglycerol---serine O-phosphatidyltransferase: AL1_30400.
* Phosphatidylserine <=> Phosphatidylethanolamine. Phosphatidylserine <=> Phosphatidylethanolamine + CO2 (R02055, EC 4.1.1.65). Catalysed by phosphatidylserine decarboxylase: AL1_29620.
* Phosphatidate <=> CDP-diacylglycerol. CTP + Phosphatidate <=> Diphosphate + CDP-diacylglycerol (R01799, EC 2.7.7.41). Catalysed by phosphatidate cytidylyltransferase: AL1_29630.
* L-Glutamate 5-semialdehyde <=> L-Glutamyl 5-phosphate. L-Glutamate 5-semialdehyde + Orthophosphate + NADP+ <=> L-Glutamyl 5-phosphate + NADPH + H+ (R03313, EC 1.2.1.41). Catalysed by glutamate-5-semialdehyde dehydrogenase: AL1_14130.
* N-Acetyl-L-glutamate 5-semialdehyde <=> N-Acetyl-L-glutamate 5-phosphate. N-Acetyl-L-glutamate 5-semialdehyde + Orthophosphate + NADP+ <=> N-Acetyl-L-glutamate 5-phosphate + NADPH + H+ (R03443, EC 1.2.1.38). Catalysed by N-acetyl-gamma-glutamyl-phosphate reductase: AL1_17580.
* sn-Glycerol 3-phosphate <=> Glycerone phosphate. sn-Glycerol 3-phosphate + FAD <=> Glycerone phosphate + FADH2 (R00848, EC 1.1.5.3). Catalysed by glycerol-3-phosphate dehydrogenase: AL1_19890.
* sn-Glycerol 3-phosphate <=> 1-Acyl-sn-glycerol 3-phosphate. Acyl phosphate + sn-Glycerol 3-phosphate <=> 1-Acyl-sn-glycerol 3-phosphate + Orthophosphate (R12241, EC 2.3.1.275). Catalysed by acyl phosphate:glycerol-3-phosphate acyltransferase: AL1_12400.
* D-Ribulose 5-phosphate <=> D-Xylulose 5-phosphate (R01529, EC 5.1.3.1). Catalysed by ribulose-phosphate 3-epimerase: AL1_19960.
* 2-Polyprenyl-6-methoxy-1,4-benzoquinone <=> 2-Polyprenyl-3-methyl-6-methoxy-1,4-benzoquinone. 2-Polyprenyl-6-methoxy-1,4-benzoquinone + S-Adenosyl-L-methionine <=> 2-Polyprenyl-3-methyl-6-methoxy-1,4-benzoquinone + S-Adenosyl-L-homocysteine (R08774). Catalysed by demethylmenaquinone methyltransferase / 2-methoxy-6-polyprenyl-1,4-benzoquinol methylase: AL1_18200.
* D-Fructose 6-phosphate <=> D-Fructose 1,6-bisphosphate. ATP + D-Fructose 6-phosphate <=> ADP + D-Fructose 1,6-bisphosphate (R00756, EC 2.7.1.11). Catalysed by 6-phosphofructokinase 1: AL1_31890; ATP-dependent phosphofructokinase / diphosphate-dependent phosphofructokinase: AL1_03080.
* D-Fructose 1,6-bisphosphate <=> Glycerone phosphate + D-Glyceraldehyde 3-phosphate (R01068, EC 4.1.2.13). Catalysed by fructose-bisphosphate aldolase, class II: AL1_22030; fructose-bisphosphate aldolase, class I: AL1_06580.
* D-Glyceraldehyde 3-phosphate <=> Glycerone phosphate (R01015, EC 5.3.1.1). Catalysed by triosephosphate isomerase (TIM): AL1_18110.
* D-Glyceraldehyde 3-phosphate <=> 3-Phospho-D-glyceroyl phosphate. D-Glyceraldehyde 3-phosphate + Orthophosphate + NAD+ <=> 3-Phospho-D-glyceroyl phosphate + NADH + H+ (R01061, EC 1.2.1.12). Catalysed by glyceraldehyde 3-phosphate dehydrogenase (phosphorylating): AL1_24060.
* D-Glyceraldehyde 3-phosphate + D-Fructose 6-phosphate <=> D-Erythrose 4-phosphate + D-Xylulose 5-phosphate. D-Fructose 6-phosphate + D-Glyceraldehyde 3-phosphate <=> D-Erythrose 4-phosphate + D-Xylulose 5-phosphate (R01067, EC 2.2.1.1). Catalysed by transketolase: AL1_25370.
* D-Glyceraldehyde 3-phosphate + Sedoheptulose 7-phosphate <=> D-Xylulose 5-phosphate + D-Ribose 5-phosphate. Sedoheptulose 7-phosphate + D-Glyceraldehyde 3-phosphate <=> D-Ribose 5-phosphate + D-Xylulose 5-phosphate (R01641, EC 2.2.1.1). Catalysed by transketolase: AL1_25370.
* D-Ribose 5-phosphate <=> 5-Phospho-alpha-D-ribose 1-diphosphate. ATP + D-Ribose 5-phosphate <=> AMP + 5-Phospho-alpha-D-ribose 1-diphosphate (R01049, EC 2.7.6.1). Catalysed by ribose-phosphate pyrophosphokinase: AL1_01990.
* D-Ribose 5-phosphate <=> D-Ribulose 5-phosphate (R01056, EC 5.3.1.6). Catalysed by ribose 5-phosphate isomerase B: AL1_20880.
* D-Fructose 6-phosphate <=> D-Fructose 1,6-bisphosphate. Diphosphate + D-Fructose 6-phosphate <=> Orthophosphate + D-Fructose 1,6-bisphosphate (R00764, EC 2.7.1.90). Catalysed by ATP-dependent phosphofructokinase / diphosphate-dependent phosphofructokinase: AL1_03080.
* 2-Oxoadipate <=> Glutaryl-CoA. 2-Oxoadipate + CoA + NAD+ <=> Glutaryl-CoA + CO2 + NADH + H+ (R01933, EC 1.2.1.-). Catalysed by dihydrolipoyl dehydrogenase: AL1_07060.
* Indole <=> L-Tryptophan. L-Serine + Indole <=> L-Tryptophan + H2O (R00674, EC 4.2.1.20). Catalysed by tryptophan synthase beta chain: AL1_05580.
* L-Arginine <=> Agmatine. L-Arginine <=> Agmatine + CO2 (R00566, EC 4.1.1.19). Catalysed by arginine decarboxylase: AL1_02050.
* Agmatine <=> Putrescine. Agmatine + H2O <=> Putrescine + Urea (R01157, EC 3.5.3.11). Catalysed by agmatinase: AL1_21400.
* Agmatine <=> N1-[(S)-3-amino-3-carboxypropyl]agmatine. N1-[(S)-3-amino-3-carboxypropyl]agmatine + NADP+ + H2O <=> Agmatine + L-Aspartate 4-semialdehyde + NADPH + H+ (R13291, EC 1.5.1.55). Catalysed by carboxyaminopropylagmatine dehydrogenase: AL1_04530.
* N1-[(S)-3-amino-3-carboxypropyl]agmatine <=> N1-(3-Aminopropyl)agmatine. N1-[(S)-3-amino-3-carboxypropyl]agmatine <=> N1-(3-Aminopropyl)agmatine + CO2 (R13284, EC 4.1.1.127). Catalysed by carboxyaminopropylagmatine decarboxylase: AL1_04540.
* Prephenate <=> 3-(4-Hydroxyphenyl)pyruvate. Prephenate + NAD+ <=> 3-(4-Hydroxyphenyl)pyruvate + CO2 + NADH + H+ (R01728, EC 1.3.1.12). Catalysed by prephenate dehydrogenase: AL1_13070.
* (S)-Malate <=> Fumarate. (S)-Malate <=> Fumarate + H2O (R01082, EC 4.2.1.2). Catalysed by fumarate hydratase, class I: AL1_22040.
* D-Glucose 1-phosphate <=> alpha-D-Glucose 6-phosphate (R00959, EC 5.4.2.2). Catalysed by phosphoglucomutase: AL1_27830.
* alpha-D-Glucose 6-phosphate <=> beta-D-Glucose 6-phosphate (R02739, EC 5.3.1.9). Catalysed by glucose-6-phosphate isomerase: AL1_21660.
* alpha-D-Glucose 6-phosphate <=> beta-D-Fructose 6-phosphate (R02740, EC 5.3.1.9). Catalysed by glucose-6-phosphate isomerase: AL1_21660.
* alpha-D-Glucose 6-phosphate <=> D-Fructose 6-phosphate (R13199, EC 5.3.1.9). Catalysed by glucose-6-phosphate isomerase: AL1_21660.
* D-Glucose 1-phosphate <=> D-Glucose 6-phosphate (R08639, EC 5.4.2.2). Catalysed by phosphoglucomutase: AL1_27830.
* D-Glucose 6-phosphate <=> D-Glucose. ATP + D-Glucose <=> ADP + D-Glucose 6-phosphate (R00299, EC 2.7.1.2). Catalysed by glucokinase: AL1_01930, AL1_08270, AL1_11040.
* D-Glucose 6-phosphate <=> D-Fructose 6-phosphate (R00771, EC 5.3.1.9). Catalysed by glucose-6-phosphate isomerase: AL1_21660.
* 1D-myo-Inositol 3-phosphate <=> myo-Inositol. 1D-myo-Inositol 3-phosphate + H2O <=> myo-Inositol + Orthophosphate (R01187, EC 3.1.3.25). Catalysed by myo-inositol-1(or 4)-monophosphatase: AL1_05090.
* Starch <=> D-Glucose 1-phosphate. Starch + Orthophosphate <=> Amylose + D-Glucose 1-phosphate (R02111, EC 2.4.1.1). Catalysed by 4-alpha-glucanotransferase: AL1_00590; glycogen phosphorylase/synthase: AL1_10700.
* Starch <=> Maltose + Dextrin. Starch <=> Dextrin + Maltose (R02112, EC 3.2.1.1). Catalysed by alpha-amylase: AL1_00520; alpha-amylase: AL1_10740.
* Maltodextrin <=> Maltose. Maltodextrin + H2O <=> Maltose (R11262, EC 3.2.1.1). Catalysed by alpha-amylase: AL1_00520; alpha-amylase: AL1_10740.
* L-Homoserine <=> O-Succinyl-L-homoserine. Succinyl-CoA + L-Homoserine <=> CoA + O-Succinyl-L-homoserine (R01777, EC 2.3.1.46). Catalysed by homoserine O-acetyltransferase/O-succinyltransferase: AL1_06680.
* Succinate <=> Fumarate. Quinone + Succinate <=> Hydroquinone + Fumarate (R02164, EC 1.3.5.1). Catalysed by succinate dehydrogenase flavoprotein subunit: AL1_31820; succinate dehydrogenase iron-sulfur subunit: AL1_31830; succinate dehydrogenase cytochrome b subunit: AL1_31810.
* Aminofructose 6-phosphate <=> Iminoerythrose 4-phosphate. Aminofructose 6-phosphate + D-Ribose 5-phosphate <=> Iminoerythrose 4-phosphate + Sedoheptulose 7-phosphate (R06590, EC 2.2.1.1). Catalysed by transketolase: AL1_25370.
* AMP <=> ADP. ATP + AMP <=> 2 ADP (R00127, EC 2.7.4.3). Catalysed by adenylate kinase: AL1_22590.
* IMP <=> Xanthosine 5'-phosphate. IMP + NAD+ + H2O <=> Xanthosine 5'-phosphate + NADH + H+ (R01130, EC 1.1.1.205). Catalysed by IMP dehydrogenase: AL1_11600.
* Xanthosine 5'-phosphate <=> Xanthine. Xanthosine 5'-phosphate + Diphosphate <=> Xanthine + 5-Phospho-alpha-D-ribose 1-diphosphate (R02142, EC 2.4.2.8). Catalysed by hypoxanthine phosphoribosyltransferase: AL1_13990.
* Xanthosine 5'-phosphate <=> Xanthosine. Xanthosine 5'-phosphate + H2O <=> Xanthosine + Orthophosphate (R02719, EC 3.1.3.5). Catalysed by 5'/3'-nucleotidase: AL1_17450; 5'-nucleotidase / UDP-sugar diphosphatase: AL1_22480.
* Xanthosine <=> Xanthine. Xanthosine + Orthophosphate <=> Xanthine + alpha-D-Ribose 1-phosphate (R02297, EC 2.4.2.1). Catalysed by purine-nucleoside phosphorylase: AL1_21070.
* L-Asparagine <=> L-Aspartate. L-Asparagine + H2O <=> L-Aspartate + Ammonia (R00485, EC 3.5.1.1). Catalysed by L-asparaginase: AL1_16350.
* 5-Phosphoribosylamine <=> 5-Phospho-alpha-D-ribose 1-diphosphate. 5-Phosphoribosylamine + Diphosphate + L-Glutamate <=> L-Glutamine + 5-Phospho-alpha-D-ribose 1-diphosphate + H2O (R01072, EC 2.4.2.14). Catalysed by amidophosphoribosyltransferase: AL1_30750.
* alpha-D-Glucose <=> beta-D-Glucose (R01602, EC 5.1.3.3). Catalysed by aldose 1-epimerase: AL1_05240, AL1_11360.
* beta-D-Glucose <=> beta-D-Glucose 6-phosphate. ATP + beta-D-Glucose <=> ADP + beta-D-Glucose 6-phosphate (R01600, EC 2.7.1.2). Catalysed by glucokinase: AL1_01930, AL1_08270, AL1_11040.
* alpha-D-Glucose <=> alpha-D-Glucose 6-phosphate. ATP + alpha-D-Glucose <=> ADP + alpha-D-Glucose 6-phosphate (R01786, EC 2.7.1.2). Catalysed by glucokinase: AL1_01930, AL1_08270, AL1_11040.
* N-Acetylornithine <=> N-Acetyl-L-glutamate 5-semialdehyde. N-Acetylornithine + 2-Oxoglutarate <=> N-Acetyl-L-glutamate 5-semialdehyde + L-Glutamate (R02283, EC 2.6.1.11). Catalysed by acetylornithine/N-succinyldiaminopimelate aminotransferase: AL1_17570.
* Bilirubin beta-diglucuronide <=> D-Urobilinogen. Bilirubin beta-diglucuronide + 2 H2O + 3 Reduced acceptor <=> D-Urobilinogen + 2 D-Glucuronate + 3 Acceptor (R04979, EC 3.2.1.31). Catalysed by beta-glucuronidase: AL1_15860.
* Prunasin <=> Mandelonitrile. Prunasin + H2O <=> Mandelonitrile + D-Glucose (R02558, EC 3.2.1.21). Catalysed by beta-glucosidase: AL1_02170, AL1_11640, AL1_13740, AL1_13770, AL1_13780, AL1_15910.
* Prunasin <=> Amygdalin. Prunasin + D-Glucose <=> Amygdalin + H2O (R02985, EC 3.2.1.21). Catalysed by beta-glucosidase: AL1_02170, AL1_11640, AL1_13740, AL1_13770, AL1_13780, AL1_15910.
* 5-Phosphoribosylamine <=> 5'-Phosphoribosylglycinamide. ATP + 5-Phosphoribosylamine + Glycine <=> ADP + Orthophosphate + 5'-Phosphoribosylglycinamide (R04144, EC 6.3.4.13). Catalysed by phosphoribosylamine---glycine ligase: AL1_30710.
* 5'-Phosphoribosylglycinamide <=> 5'-Phosphoribosyl-N-formylglycinamide. 10-Formyltetrahydrofolate + 5'-Phosphoribosylglycinamide <=> Tetrahydrofolate + 5'-Phosphoribosyl-N-formylglycinamide (R04325, EC 2.1.2.2). Catalysed by phosphoribosylglycinamide formyltransferase 1: AL1_30730.
* 5'-Phosphoribosyl-N-formylglycinamide <=> 2-(Formamido)-N1-(5'-phosphoribosyl)acetamidine. ATP + 5'-Phosphoribosyl-N-formylglycinamide + L-Glutamine + H2O <=> ADP + Orthophosphate + 2-(Formamido)-N1-(5'-phosphoribosyl)acetamidine + L-Glutamate (R04463, EC 6.3.5.3). Catalysed by phosphoribosylformylglycinamidine synthase: AL1_30780.
* 2-(Formamido)-N1-(5'-phosphoribosyl)acetamidine <=> Aminoimidazole ribotide. ATP + 2-(Formamido)-N1-(5'-phosphoribosyl)acetamidine <=> ADP + Orthophosphate + Aminoimidazole ribotide (R04208, EC 6.3.3.1). Catalysed by phosphoribosylformylglycinamidine cyclo-ligase: AL1_30740.
* Aminoimidazole ribotide <=> 5-Carboxyamino-1-(5-phospho-D-ribosyl)imidazole. ATP + Aminoimidazole ribotide + HCO3- <=> ADP + Orthophosphate + 5-Carboxyamino-1-(5-phospho-D-ribosyl)imidazole (R07404, EC 6.3.4.18). Catalysed by 5-(carboxyamino)imidazole ribonucleotide synthase: AL1_30790.
* 5-Carboxyamino-1-(5-phospho-D-ribosyl)imidazole <=> 1-(5-Phospho-D-ribosyl)-5-amino-4-imidazolecarboxylate (R07405, EC 5.4.99.18). Catalysed by 5-(carboxyamino)imidazole ribonucleotide mutase: AL1_30800.
* 1-(5-Phospho-D-ribosyl)-5-amino-4-imidazolecarboxylate <=> 1-(5'-Phosphoribosyl)-5-amino-4-(N-succinocarboxamide)-imidazole. ATP + 1-(5-Phospho-D-ribosyl)-5-amino-4-imidazolecarboxylate + L-Aspartate <=> ADP + Orthophosphate + 1-(5'-Phosphoribosyl)-5-amino-4-(N-succinocarboxamide)-imidazole (R04591, EC 6.3.2.6). Catalysed by phosphoribosylaminoimidazole-succinocarboxamide synthase: AL1_30760.
* 1-(5'-Phosphoribosyl)-5-amino-4-(N-succinocarboxamide)-imidazole <=> 1-(5'-Phosphoribosyl)-5-amino-4-imidazolecarboxamide. 1-(5'-Phosphoribosyl)-5-amino-4-(N-succinocarboxamide)-imidazole <=> Fumarate + 1-(5'-Phosphoribosyl)-5-amino-4-imidazolecarboxamide (R04559, EC 4.3.2.2). Catalysed by adenylosuccinate lyase: AL1_24020.
* 5'-Phosphoribosylglycinamide <=> 5'-Phosphoribosyl-N-formylglycinamide. Formate + ATP + 5'-Phosphoribosylglycinamide <=> ADP + Orthophosphate + 5'-Phosphoribosyl-N-formylglycinamide (R06974, EC 6.3.1.21). Catalysed by phosphoribosylglycinamide formyltransferase 2: AL1_04830.
* 2-Octaprenyl-6-methoxy-1,4-benzoquinone <=> 2-Octaprenyl-3-methyl-6-methoxy-1,4-benzoquinone. 2-Octaprenyl-6-methoxy-1,4-benzoquinone + S-Adenosyl-L-methionine <=> 2-Octaprenyl-3-methyl-6-methoxy-1,4-benzoquinone + S-Adenosyl-L-homocysteine (R04990). Catalysed by demethylmenaquinone methyltransferase / 2-methoxy-6-polyprenyl-1,4-benzoquinol methylase: AL1_18200.
* UDP-glucose <=> Amylose. UDP-glucose + Amylose <=> UDP + Amylose (R00292, EC 2.4.1.11). Catalysed by glycogen phosphorylase/synthase: AL1_10700.
* D-Fructose <=> D-Fructose 6-phosphate. ATP + D-Fructose <=> ADP + D-Fructose 6-phosphate (R00760, EC 2.7.1.4). Catalysed by fructokinase: AL1_25720.
* Sucrose <=> D-Fructose. Sucrose + H2O <=> D-Fructose + D-Glucose (R00801, EC 3.2.1.20). Catalysed by alpha-glucosidase: AL1_13810, AL1_16660, AL1_27120.
* Enzyme N6-(dihydrolipoyl)lysine + NAD+ <=> Enzyme N6-(lipoyl)lysine + NADH + H+ (R07618, EC 1.8.1.4). Catalysed by dihydrolipoyl dehydrogenase: AL1_07060.

[Other genes on the map]
* AL1_13210: pyruvate phosphate dikinase [K01006; EC 2.7.9.1]
* AL1_24210: phosphate:acyl-[acyl carrier protein] acyltransferase [K03621; EC 2.3.1.274]

[Modules complete in this genome]
* dTDP-L-Rha biosynthesis, Glc-1P => dTDP-L-Rha (M00793)

[Related pathways]
* Glycolysis / Gluconeogenesis; Citrate cycle (TCA cycle); Pentose phosphate pathway; Ascorbate and aldarate metabolism; Ubiquinone and other terpenoid-quinone biosynthesis; Arginine biosynthesis; Purine metabolism; Alanine, aspartate and glutamate metabolism; Glycine, serine and threonine metabolism; Monobactam biosynthesis; Cysteine and methionine metabolism; Valine, leucine and isoleucine degradation; Valine, leucine and isoleucine biosynthesis; Lysine biosynthesis; Carbapenem biosynthesis; Histidine metabolism; Tryptophan metabolism; Phenylalanine, tyrosine and tryptophan biosynthesis; Novobiocin biosynthesis; Cyanoamino acid metabolism; Starch and sucrose metabolism; Streptomycin biosynthesis; Polyketide sugar unit biosynthesis; Acarbose and validamycin biosynthesis; Glycerophospholipid metabolism; Glyoxylate and dicarboxylate metabolism; Butanoate metabolism; Riboflavin metabolism; Pantothenate and CoA biosynthesis; Porphyrin metabolism; Terpenoid backbone biosynthesis; Biosynthesis of various plant secondary metabolites
